One subsystem of AGORA2 Escherichia coli KTE5, a genome-scale metabolic model of Escherichia coli KTE5, version 2.01: 3 reactions and 4 genes.

1. 2-Isopentenyl-diphosphate:ATP delta2-isopentenyltransferase
   ATP + Dimethylallyl diphosphate + H+ <-> Isopentenyladenosine-5-triphosphate + Diphosphate  (cytosol)
   Genes: WCE_RS07935 or WP_000764750.1

2. O-Acetyl-L-serine acetate-lyase (adding N6-substituted adenine)
   O-Acetyl-L-serine + trans-Zeatin <-> Acetate + H+ + Lupinate  (cytosol)
   Genes: WP_001109195.1 or WP_001190234.1

3. 2-Isopentenyl-diphosphate:ADP delta2-isopentenyltransferase
   ADP + Dimethylallyl diphosphate + H+ <-> Isopnetenyladenosine-5-diphosphate + Diphosphate  (cytosol)
   Genes: WP_000764750.1 or WCE_RS07935

Subsystem: Zeatin biosynthesis